# Folate biosynthesis - Paenibacillus sp. IHBB 10380
KEGG pathway pih00790
Organism: Paenibacillus sp. IHBB 10380 (Prokaryotes > Bacteria > Bacilli > Paenibacillus)
The steps and any description are KEGG's general ones. This genome's genes are matched to them by orthology.
Class: Metabolism > Metabolism of cofactors and vitamins

Tetrahydrofolate biosynthesis, GTP => THF (module M00126, complete in this genome)
1) GTP => Formamidopyrimidine nucleoside triphosphate. GTP + H2O <=> Formamidopyrimidine nucleoside triphosphate (R00428, EC 3.5.4.16). Catalysed by GTP cyclohydrolase IA: UB51_25855.
2) Formamidopyrimidine nucleoside triphosphate => 2,5-Diaminopyrimidine nucleoside triphosphate. Formamidopyrimidine nucleoside triphosphate + H2O <=> 2,5-Diaminopyrimidine nucleoside triphosphate + Formate (R05046, EC 3.5.4.16). Catalysed by GTP cyclohydrolase IA: UB51_25855.
3) 2,5-Diaminopyrimidine nucleoside triphosphate <=> 2,5-Diamino-6-(5'-triphosphoryl-3',4'-trihydroxy-2'-oxopentyl)-amino-4-oxopyrimidine (R05048, EC 3.5.4.16). Catalysed by GTP cyclohydrolase IA: UB51_25855.
4) 2,5-Diamino-6-(5'-triphosphoryl-3',4'-trihydroxy-2'-oxopentyl)-amino-4-oxopyrimidine => 7,8-Dihydroneopterin 3'-triphosphate. 7,8-Dihydroneopterin 3'-triphosphate + H2O <=> 2,5-Diamino-6-(5'-triphosphoryl-3',4'-trihydroxy-2'-oxopentyl)-amino-4-oxopyrimidine (R04639, EC 3.5.4.16). Catalysed by GTP cyclohydrolase IA: UB51_25855.
5) 7,8-Dihydroneopterin 3'-triphosphate => Dihydroneopterin phosphate. Reaction R04638. No gene is listed for this step.
6) Dihydroneopterin phosphate => 7,8-Dihydroneopterin. Reaction R04621. No gene is listed for this step.
* Alternative to steps 5-6: 7,8-Dihydroneopterin 3'-triphosphate => 7,8-Dihydroneopterin. 7,8-Dihydroneopterin 3'-triphosphate + 3 H2O <=> 7,8-Dihydroneopterin + 3 Orthophosphate (R04620, EC 3.1.3.1). Catalysed by alkaline phosphatase: UB51_16080, UB51_24145.
7) 7,8-Dihydroneopterin => 6-(Hydroxymethyl)-7,8-dihydropterin. 7,8-Dihydroneopterin <=> Glycolaldehyde + 6-(Hydroxymethyl)-7,8-dihydropterin (R03504, EC 4.1.2.25). Catalysed by 7,8-dihydroneopterin aldolase/epimerase/oxygenase: UB51_22450.
8) 6-(Hydroxymethyl)-7,8-dihydropterin => 6-Hydroxymethyl-7,8-dihydropterin diphosphate. ATP + 6-(Hydroxymethyl)-7,8-dihydropterin <=> AMP + 6-Hydroxymethyl-7,8-dihydropterin diphosphate (R03503, EC 2.7.6.3). Catalysed by 2-amino-4-hydroxy-6-hydroxymethyldihydropteridine diphosphokinase: UB51_22455.
9) From the product of step 7: 6-(Hydroxymethyl)-7,8-dihydropterin => Dihydropteroate. 6-(Hydroxymethyl)-7,8-dihydropterin + 4-Aminobenzoate <=> Dihydropteroate + H2O (R03066, EC 2.5.1.15). Catalysed by dihydropteroate synthase: UB51_22445.
10) From the product of step 8: 6-Hydroxymethyl-7,8-dihydropterin diphosphate => Dihydropteroate. 6-Hydroxymethyl-7,8-dihydropterin diphosphate + 4-Aminobenzoate <=> Diphosphate + Dihydropteroate (R03067, EC 2.5.1.15). Catalysed by dihydropteroate synthase: UB51_22445.
11) Dihydropteroate => Dihydrofolate. ATP + Dihydropteroate + L-Glutamate <=> ADP + Orthophosphate + Dihydrofolate (R02237, EC 6.3.2.12, 6.3.2.17). Catalysed by dihydrofolate synthase / folylpolyglutamate synthase: UB51_02235.
12) Dihydrofolate <=> Tetrahydrofolate. Tetrahydrofolate + NAD+ <=> Dihydrofolate + NADH + H+ (R00936, EC 1.5.1.3). Catalysed by dihydrofolate reductase: UB51_07380. Alternatively: Tetrahydrofolate + NADP+ <=> Dihydrofolate + NADPH + H+ (R00939, EC 1.5.1.3). Catalysed by dihydrofolate reductase: UB51_07380.

PreQ1 biosynthesis, GTP => 7-Aminomethyl-7-deazaguanine (module M00988, complete in this genome)
1) GTP => Formamidopyrimidine nucleoside triphosphate. Reaction R00428 (UB51_25855), as in step 1 of module M00126.
2) Formamidopyrimidine nucleoside triphosphate => 2,5-Diaminopyrimidine nucleoside triphosphate. Reaction R05046 (UB51_25855), as in step 2 of module M00126.
3) 2,5-Diaminopyrimidine nucleoside triphosphate => 2,5-Diamino-6-(5'-triphosphoryl-3',4'-trihydroxy-2'-oxopentyl)-amino-4-oxopyrimidine. Reaction R05048 (UB51_25855), as in step 3 of module M00126.
4) 2,5-Diamino-6-(5'-triphosphoryl-3',4'-trihydroxy-2'-oxopentyl)-amino-4-oxopyrimidine => 7,8-Dihydroneopterin 3'-triphosphate. Reaction R04639 (UB51_25855), as in step 4 of module M00126.
5) 7,8-Dihydroneopterin 3'-triphosphate => 6-Carboxy-5,6,7,8-tetrahydropterin. 7,8-Dihydroneopterin 3'-triphosphate + H2O <=> 6-Carboxy-5,6,7,8-tetrahydropterin + Acetaldehyde + Triphosphate (R09959, EC 4.1.2.50). Catalysed by 6-pyruvoyltetrahydropterin/6-carboxytetrahydropterin synthase: UB51_01585.
6) 6-Carboxy-5,6,7,8-tetrahydropterin => 7-Carboxy-7-carbaguanine. 6-Carboxy-5,6,7,8-tetrahydropterin <=> 7-Carboxy-7-carbaguanine + Ammonia (R10002, EC 4.3.99.3). Catalysed by 7-carboxy-7-deazaguanine synthase: UB51_01580.
7) 7-Carboxy-7-carbaguanine => 7-Cyano-7-carbaguanine. 2 ATP + Ammonia + 7-Carboxy-7-carbaguanine <=> 2 AMP + 2 Diphosphate + 7-Cyano-7-carbaguanine (R09978, EC 6.3.4.20). Catalysed by 7-cyano-7-deazaguanine synthase: UB51_01590.
8) 7-Cyano-7-carbaguanine => 7-Aminomethyl-7-carbaguanine. 7-Aminomethyl-7-carbaguanine + 2 NADP+ <=> 7-Cyano-7-carbaguanine + 2 NADPH + 2 H+ (R07605, EC 1.7.1.13). Catalysed by 7-cyano-7-deazaguanine reductase: UB51_01575.

Molybdenum cofactor biosynthesis, GTP => molybdenum cofactor (module M00880, complete in this genome)
1) GTP => (8S)-3',8-Cyclo-7,8-dihydroguanosine 5'-triphosphate. GTP + S-Adenosyl-L-methionine + Reduced acceptor <=> (8S)-3',8-Cyclo-7,8-dihydroguanosine 5'-triphosphate + 5'-Deoxyadenosine + L-Methionine + Acceptor (R09394, EC 4.1.99.22). Catalysed by GTP 3',8-cyclase: UB51_01510.
2) (8S)-3',8-Cyclo-7,8-dihydroguanosine 5'-triphosphate => Precursor Z. (8S)-3',8-Cyclo-7,8-dihydroguanosine 5'-triphosphate + H2O <=> Precursor Z + Diphosphate (R11372, EC 4.6.1.17). Catalysed by cyclic pyranopterin monophosphate synthase: moaC (UB51_17775).
3) Precursor Z => Molybdopterin. Precursor Z + 2 Thiocarboxy-[sulfur-carrier protein] <=> Molybdopterin + 2 Sulfur-carrier protein (R09395, EC 2.8.1.12). Catalysed by MoaE-MoaD fusion protein: UB51_15335.
4) Molybdopterin => Adenylated molybdopterin. ATP + Molybdopterin <=> Diphosphate + Adenylated molybdopterin (R09726, EC 2.7.7.75). Catalysed by molybdopterin adenylyltransferase: UB51_12140; molybdopterin adenylyltransferase: UB51_17770.
5) Adenylated molybdopterin => Molybdoenzyme molybdenum cofactor. Adenylated molybdopterin + Molybdate <=> Molybdoenzyme molybdenum cofactor + AMP + H2O (R09735, EC 2.10.1.1). Catalysed by molybdopterin molybdotransferase: UB51_07660.

Further reactions
* GTP => 2,5-Diamino-6-(5-phospho-D-ribosylamino)pyrimidin-4(3H)-one. GTP + 4 H2O <=> Formate + 2,5-Diamino-6-(5-phospho-D-ribosylamino)pyrimidin-4(3H)-one + 2 Orthophosphate (R00425, EC 3.5.4.25). Catalysed by GTP cyclohydrolase II: UB51_16010; 3,4-dihydroxy 2-butanone 4-phosphate synthase / GTP cyclohydrolase II: UB51_05200.
* 7,8-Dihydroneopterin 3'-triphosphate => 6-Pyruvoyltetrahydropterin. 7,8-Dihydroneopterin 3'-triphosphate <=> 6-Pyruvoyltetrahydropterin + Triphosphate (R04286, EC 4.2.3.12). Catalysed by 6-pyruvoyltetrahydropterin/6-carboxytetrahydropterin synthase: UB51_01585.
* 7,8-Dihydroneopterin => 7,8-Dihydroxanthopterin. 7,8-Dihydroneopterin + Oxygen <=> 7,8-Dihydroxanthopterin + Formate + Glycolaldehyde (R11037, EC 1.13.11.81). Catalysed by 7,8-dihydroneopterin aldolase/epimerase/oxygenase: UB51_22450.
* 7,8-Dihydroneopterin <=> 7,8-Dihydromonapterin (R11073, EC 5.1.99.8). Catalysed by 7,8-dihydroneopterin aldolase/epimerase/oxygenase: UB51_22450.
* Dihydrofolate <=> Folate. Dihydrofolate + NAD+ <=> Folate + NADH + H+ (R02235, EC 1.5.1.3). Catalysed by dihydrofolate reductase: UB51_07380.
* Folate => Tetrahydrofolate. Tetrahydrofolate + 2 NAD+ <=> Folate + 2 NADH + 2 H+ (R00937, EC 1.5.1.3). Catalysed by dihydrofolate reductase: UB51_07380.
* Tetrahydrofolate <=> THF-L-glutamate. ATP + Tetrahydrofolate + L-Glutamate <=> ADP + Orthophosphate + THF-L-glutamate (R00942, EC 6.3.2.17). Catalysed by dihydrofolate synthase / folylpolyglutamate synthase: UB51_02235.
* Folate => Tetrahydrofolate. Tetrahydrofolate + 2 NADP+ <=> Folate + 2 NADPH + 2 H+ (R00940, EC 1.5.1.3). Catalysed by dihydrofolate reductase: UB51_07380.
* Dihydrofolate <=> Folate. Dihydrofolate + NADP+ <=> Folate + NADPH + H+ (R02236, EC 1.5.1.3). Catalysed by dihydrofolate reductase: UB51_07380.
* 7,8-Dihydrobiopterin => Tetrahydrobiopterin. Tetrahydrobiopterin + NADP+ <=> 7,8-Dihydrobiopterin + NADPH + H+ (R11765, EC 1.5.1.3). Catalysed by dihydrofolate reductase: UB51_07380.
* 4-Amino-4-deoxychorismate => 4-Aminobenzoate. 4-Amino-4-deoxychorismate <=> 4-Aminobenzoate + Pyruvate (R05553, EC 4.1.3.38). Catalysed by 4-amino-4-deoxychorismate lyase: UB51_22440.
* Chorismate => 4-Amino-4-deoxychorismate. Chorismate + 2 L-Glutamine + H2O <=> 4-Amino-4-deoxychorismate + 2 L-Glutamate + Ammonia (R12939, EC 2.6.1.123). Catalysed by 4-amino-4-deoxychorismate synthase (2-amino-4-deoxychorismate-forming) component II: UB51_22435; 4-amino-4-deoxychorismate synthase (2-amino-4-deoxychorismate-forming) component I: UB51_22430.
* THF-polyglutamate <=> THF-polyglutamate. ATP + THF-polyglutamate(n) + L-Glutamate <=> ADP + Orthophosphate + THF-polyglutamate(n+1) (R04241, EC 6.3.2.17). Catalysed by dihydrofolate synthase / folylpolyglutamate synthase: UB51_02235.

Modules complete in this genome
* Tetrahydrofolate biosynthesis, GTP => THF (M00126)
* Molybdenum cofactor biosynthesis, GTP => molybdenum cofactor (M00880)
* PreQ1 biosynthesis, GTP => 7-Aminomethyl-7-deazaguanine (M00988)
